One subsystem of Path2Models BMID000000140381, a genome-scale metabolic model of Leptothrix cholodnii (strain ATCC 51168 / LMG 8142 / SP-6): 17 reactions and 26 genes.
The model assigns no subsystems; reactions are grouped by the KEGG pathway of their KEGG reaction, so a group may be only a fragment of its pathway. Arrows are two-way because the pipeline did not curate directions.

reaction | equation | compartment | EC | gene rule | PMID
ATP:L-aspartate 4-phosphotransferase | ATP + L-aspartate(1-) <-> 4-phosphonato-L-aspartic acid(2-) + ADP | intracellular | 2.7.2.4 | Lcho_1674 or MetaCyc_GHYL_3185_MONOMER or MetaCyc_GHYL_1693_MONOMER | -
L-Aspartate-4-semialdehyde:NADP+ oxidoreductase (phosphorylating) | H(+) + 4-phosphonato-L-aspartic acid(2-) + NADPH <-> L-aspartate 4-semialdehyde + NADP(+) + phosphate | intracellular | 1.2.1.11 | Lcho_1678 or MetaCyc_GHYL_1698_MONOMER | -
L-Homoserine:NAD+ oxidoreductase | H(+) + NADH(2-) + L-aspartate 4-semialdehyde <-> L-homoserine zwitterion + NAD(+) | intracellular | 1.1.1.3 | Lcho_2025 | -
L-homoserine:NADP+ oxidoreductase | H(+) + L-aspartate 4-semialdehyde + NADPH <-> L-homoserine zwitterion + NADP(+) | intracellular | 1.1.1.3 | Lcho_2025 or MetaCyc_GHYL_2059_MONOMER | -
2,3,4,5-Tetrahydrodipicolinate:NADP+ oxidoreductase | H(+) + NADPH + (S)-2,3-dihydrodipicolinate <-> (S)-2,3,4,5-tetrahydrodipicolinate(2-) + NADP(+) | intracellular | 1.3.1.26 | Lcho_0476 | -
2,3,4,5-Tetrahydrodipicolinate:NAD+ oxidoreductase | H(+) + NADH(2-) + (S)-2,3-dihydrodipicolinate <-> (S)-2,3,4,5-tetrahydrodipicolinate(2-) + NAD(+) | intracellular | 1.3.1.26 | Lcho_0476 | -
Succinyl-CoA:2,3,4,5-tetrahydropyridine-2,6-dicarboxylate N-succinyltransferase | H2O + (S)-2,3,4,5-tetrahydrodipicolinate(2-) + succinyl-CoA(5-) <-> CoA + L-2-succinylamino-6-oxoheptanedioate(3-) | intracellular | 2.3.1.117 | Lcho_2516 | -
N-Succinyl-L-2,6-diaminoheptanedioate:2-oxoglutarate amino-transferase | L-2-succinylamino-6-oxoheptanedioate(3-) + L-glutamate <-> N-(3-carboxylatopropionyl)-LL-2,6-diaminopimelate(2-) + 2-oxoglutarate | intracellular | 2.6.1.17 | Lcho_2515 or MetaCyc_GHYL_2552_MONOMER | -
L-2-aminoadipate:2-oxoglutarate aminotransferase | 2-oxoglutarate + L-2-aminoadipate <-> 2-oxoadipate(2-) + L-glutamate | intracellular | 2.6.1.39 | Lcho_3539 | -
acetyl-CoA:2-oxoglutarate C-acetyltransferase (thioester-hydrolysing, carboxymethyl forming) | H2O + 2-oxoglutarate + acetyl-CoA(4-) <-> H(+) + (2R)-homocitrate + CoA | intracellular | 2.3.3.14, 4.1.3.21 | Lcho_1366 or MetaCyc_GHYL_1384_MONOMER | -
N-Succinyl-LL-2,6-diaminoheptanedioate amidohydrolase | succinate(2-) + (2S,6S)-2,6-diaminopimelic acid dizwitterion <-> N-(3-carboxylatopropionyl)-LL-2,6-diaminopimelate(2-) + H2O | intracellular | 3.5.1.18 | Lcho_2518 or MetaCyc_GHYL_2555_MONOMER | -
R04336 | H(+) + H2O + (S)-2,3,4,5-tetrahydrodipicolinate(2-) <-> (S)-2-amino-6-oxopimelate | intracellular | 3.5.99.- | - | -
L-aspartate-4-semialdehyde hydro-lyase [adding pyruvate and cyclizing; (2S,4S)-4-hydroxy-2,3,4,5-tetrahydrodipicolinate-forming] | pyruvate + L-aspartate 4-semialdehyde <-> H(+) + H2O + (4S)-4-hydroxy-2,3,4,5-tetrahydro-(2S)-dipicolinate | intracellular | 4.3.3.-, 4.3.3.7 | Lcho_2640 or MetaCyc_GHYL_2683_MONOMER | -
UDP-N-acetylmuramoyl-L-alanyl-D-glutamyl-meso-2,6-diaminoheptanedioate:D-alanyl-D-alanine ligase(ADP-forming) | H(+) + UDP-N-acetylmuramoyl-L-alanyl-D-glutamyl-6-carboxy-L-lysyl-D-alanyl-D-alanine + ADP + phosphate <-> UDP-N-acetylmuramoyl-L-alanyl-D-gamma-glutamyl-meso-2,6-diaminoheptanedioate(4-) + ATP + D-alanyl-D-alanine | intracellular | 6.3.2.10, 6.3.2.15 | Lcho_0518 or MetaCyc_GHYL_523_MONOMER | -
UDP-N-acetylmuramoyl-L-alanyl-D-glutamate:(L)-meso-2,6-diaminoheptanedioate gamma-ligase (ADP-forming) | H(+) + UDP-N-acetylmuramoyl-L-alanyl-D-gamma-glutamyl-meso-2,6-diaminoheptanedioate(4-) + ADP + phosphate <-> ATP + meso-2,6-diaminopimelic acid dizwitterion + UDP-N-acetylmuramoyl-L-alanyl-D-glutamate(4-) | intracellular | 6.3.2.13 | Lcho_0517 or MetaCyc_GHYL_522_MONOMER | -
LL-2,6-Diaminoheptanedioate 2-epimerase | (2S,6S)-2,6-diaminopimelic acid dizwitterion <-> meso-2,6-diaminopimelic acid dizwitterion | intracellular | 5.1.1.7 | Lcho_0129 or MetaCyc_GHYL_129_MONOMER | -
meso-2,6-diaminoheptanedioate carboxy-lyase (L-lysine-forming) | H(+) + meso-2,6-diaminopimelic acid dizwitterion <-> CO(2) + L-lysinium(1+) | intracellular | 4.1.1.20 | Lcho_3410 or MetaCyc_GHYL_3457_MONOMER | -

Subsystem: Lysine biosynthesis